Transport, Inner Membrane in an organism or community that the file does not name (part 2 of 3)
Subsystem of iECW_1372 (Elkiscoming/network-science), a genome-scale metabolic model of an organism or community that the file does not name. It holds 326 reactions and 241 genes.

168. KDO(2)-lipid IV A transport via ABC system (periplasm) (K2L4Aabcpp)
   H2O [cytosol] + ATP [cytosol] + KDO(2)-lipid IV(A) [cytosol] -> KDO(2)-lipid IV(A) [periplasm] + H+ [cytosol] + ADP [cytosol] + Phosphate [cytosol]
   Genes: msbA [ECW_m1024]

169. L-lactate reversible transport via proton symport (periplasm) (L_LACt2rpp)
   H+ [periplasm] + L-Lactate [periplasm] <-> L-Lactate [cytosol] + H+ [cytosol]
   Genes: lldP [ECW_m3882] or entD [ECW_m0637]

170. L-alanyl-D-glutamate transport in via proton symport (periplasm) (LALADGLUtpp)
   L-alanine-D-glutamate [periplasm] + H+ [periplasm] -> L-alanine-D-glutamate [cytosol] + H+ [cytosol]
   Genes: tppB [ECW_m1802] or dtpB [ECW_m3755] or yjdL [ECW_m4491] or ybgH [ECW_m0763]

171. L-alanyl-L-glutamate transport in via proton symport (periplasm) (LALALGLUtpp)
   L-alanine-L-glutamate [periplasm] + H+ [periplasm] -> L-alanine-L-glutamate [cytosol] + H+ [cytosol]
   Genes: tppB [ECW_m1802] or dtpB [ECW_m3755] or yjdL [ECW_m4491] or ybgH [ECW_m0763]

172. L-leucine transport via ABC system (periplasm) (LEUabcpp)
   ATP [cytosol] + H2O [cytosol] + L-Leucine [periplasm] -> L-Leucine [cytosol] + H+ [cytosol] + ADP [cytosol] + Phosphate [cytosol]
   Genes: (livF [ECW_m3713] and livG [ECW_m3714] and livH [ECW_m3716] and livJ [ECW_m3721] and livM [ECW_m3715]) or (livF [ECW_m3713] and livG [ECW_m3714] and livH [ECW_m3716] and livK [ECW_m3717] and livM [ECW_m3715])

173. L-leucine reversible transport via proton symport (periplasm) (LEUt2rpp)
   L-Leucine [periplasm] + H+ [periplasm] <-> L-Leucine [cytosol] + H+ [cytosol]
   Genes: brnQ [ECW_m0470]

174. Lipoate transport via proton symport (periplasm) (LIPOt2pp)
   Lipoate [periplasm] + H+ [periplasm] -> Lipoate [cytosol] + H+ [cytosol]

175. L-Lyxose transport via proton symport (periplasm) (LYXt2pp)
   L-Lyxose [periplasm] + H+ [periplasm] -> H+ [cytosol] + L-Lyxose [cytosol]
   Genes: rhaT [ECW_m4216]

176. D-Malate transport via proton symport (2 H) (periplasm) (MALDt2_2pp)
   D-Malate [periplasm] + 2 H+ [periplasm] -> D-Malate [cytosol] + 2 H+ [cytosol]
   Genes: dctA [ECW_m3791]

177. Maltohexaose transport via ABC system (periplasm) (MALTHXabcpp)
   H2O [cytosol] + ATP [cytosol] + Maltohexaose [periplasm] -> Maltohexaose [cytosol] + H+ [cytosol] + ADP [cytosol] + Phosphate [cytosol]
   Genes: malE [ECW_m4397] and malF [ECW_m4396] and malG [ECW_m4395] and malK [ECW_m4399]

178. Maltopentaose transport via ABC system (periplasm) (MALTPTabcpp)
   H2O [cytosol] + ATP [cytosol] + Maltopentaose [periplasm] -> H+ [cytosol] + ADP [cytosol] + Maltopentaose [cytosol] + Phosphate [cytosol]
   Genes: malE [ECW_m4397] and malF [ECW_m4396] and malG [ECW_m4395] and malK [ECW_m4399]

179. Maltotriose transport via ABC system (periplasm) (MALTTRabcpp), EC 3.6.3
   H2O [cytosol] + ATP [cytosol] + Maltotriose [periplasm] -> H+ [cytosol] + ADP [cytosol] + Phosphate [cytosol] + Maltotriose [cytosol]
   Genes: malE [ECW_m4397] and malF [ECW_m4396] and malG [ECW_m4395] and malK [ECW_m4399]

180. Maltotetraose transport via ABC system (periplasm) (MALTTTRabcpp), EC 3.6.3
   H2O [cytosol] + ATP [cytosol] + Maltotetraose [periplasm] -> Maltotetraose [cytosol] + H+ [cytosol] + ADP [cytosol] + Phosphate [cytosol]
   Genes: malE [ECW_m4397] and malF [ECW_m4396] and malG [ECW_m4395] and malK [ECW_m4399]

181. Maltose transport via ABC system (periplasm) (MALTabcpp), EC 3.6.3.19
   H2O [cytosol] + ATP [cytosol] + Maltose [periplasm] -> H+ [cytosol] + ADP [cytosol] + Maltose [cytosol] + Phosphate [cytosol]
   Genes: malE [ECW_m4397] and malF [ECW_m4396] and malG [ECW_m4395] and malK [ECW_m4399]

182. Maltose transport via PEP:Pyr PTS (periplasm) (MALTptspp)
   Phosphoenolpyruvate [cytosol] + Maltose [periplasm] -> Maltose 6'-phosphate [cytosol] + Pyruvate [cytosol]
   Genes: crr [ECW_m2646] and malX [ECW_m1787] and ptsH [ECW_m2644] and ptsI [ECW_m2645]

183. Mannose-6-phosphate transport via phosphate antiport (periplasm) (MAN6Pt6_2pp)
   D-Mannose 6-phosphate [periplasm] + 2 Phosphate [cytosol] -> 2 Phosphate [periplasm] + D-Mannose 6-phosphate [cytosol]
   Genes: uhpT [ECW_m3964]

184. 2-O-alpha-mannosyl-D-glycerate transport via PEP:Pyr PTS (periplasm) (MANGLYCptspp)
   Phosphoenolpyruvate [cytosol] + 2(alpha-D-Mannosyl)-D-glycerate [periplasm] -> 2(alpha-D-Mannosyl-6-phosphate)-D-glycerate [cytosol] + Pyruvate [cytosol]
   Genes: mngA [ECW_m0785] and ptsH [ECW_m2644] and ptsI [ECW_m2645]

185. D-mannose transport via PEP:Pyr PTS (periplasm) (MANptspp)
   Phosphoenolpyruvate [cytosol] + D-Mannose [periplasm] -> Pyruvate [cytosol] + D-Mannose 6-phosphate [cytosol]
   Genes: manX [ECW_m1987] and manY [ECW_m1988] and manZ [ECW_m1989] and ptsH [ECW_m2644] and ptsI [ECW_m2645]

186. Methanol reversible transport via diffusion (periplasm) (MEOHtrpp)
   Methanol [periplasm] <-> Methanol [cytosol]
   Genes: none (spontaneous)

187. D-methionine transport via ABC system (periplasm) (METDabcpp)
   H2O [cytosol] + ATP [cytosol] + D-Methionine [periplasm] -> H+ [cytosol] + ADP [cytosol] + Phosphate [cytosol] + D-Methionine [cytosol]
   Genes: metI [ECW_m0195] and metN [ECW_m0196] and metQ [ECW_m0194]

188. L-methionine S-oxide transport via ABC system (periplasm) (METSOX1abcpp)
   H2O [cytosol] + ATP [cytosol] + L-Methionine Sulfoxide [periplasm] -> L-Methionine Sulfoxide [cytosol] + H+ [cytosol] + ADP [cytosol] + Phosphate [cytosol]

189. L-methionine R-oxide transport via ABC system (periplasm) (METSOX2abcpp)
   H2O [cytosol] + ATP [cytosol] + L-methionine-R-sulfoxide [periplasm] -> Phosphate [cytosol] + L-methionine-R-sulfoxide [cytosol] + H+ [cytosol] + ADP [cytosol]

190. L-methionine transport via ABC system (periplasm) (METabcpp)
   H2O [cytosol] + ATP [cytosol] + L-Methionine [periplasm] -> ADP [cytosol] + H+ [cytosol] + L-Methionine [cytosol] + Phosphate [cytosol]
   Genes: metI [ECW_m0195] and metN [ECW_m0196] and metQ [ECW_m0194]

191. Mannitol transport via PEP:Pyr PTS (periplasm) (MNLptspp)
   Phosphoenolpyruvate [cytosol] + D-Mannitol [periplasm] -> Pyruvate [cytosol] + D-Mannitol 1-phosphate [cytosol]
   Genes: mtlA [ECW_m3875] and ptsH [ECW_m2644] and ptsI [ECW_m2645]

192. Manganese (Mn+2) transport in via proton symport (periplasm) (MNt2pp)
   Mn2+ [periplasm] + H+ [periplasm] -> Mn2+ [cytosol] + H+ [cytosol]
   Genes: mntH [ECW_m2624]

193. Methanesulfonate transport via ABC system (periplasm) (MSO3abcpp)
   H2O [cytosol] + ATP [cytosol] + Methanesulfonate [periplasm] -> Methanesulfonate [cytosol] + ADP [cytosol] + Phosphate [cytosol] + H+ [cytosol]
   Genes: ssuA [ECW_m1046] and ssuB [ECW_m1043] and ssuC [ECW_m1044]

194. Nicotinic acid uptake (periplasm) (NACtpp)
   Nicotinate [periplasm] -> Nicotinate [cytosol]

195. NMN permease (periplasm) (NMNPtpp)
   NMN [periplasm] -> NMN [cytosol]
   Genes: pnuC [ECW_m0806]

196. NMN transport via NMN glycohydrolase (periplasm) (NMNt7pp), EC 3.2.2.14
   H2O [cytosol] + NMN [periplasm] -> Alpha-D-Ribose 5-phosphate [cytosol] + Nicotinamide [cytosol] + H+ [cytosol]

197. Orotate transport via proton symport (2 H) (periplasm) (OROTt2_2pp)
   2 H+ [periplasm] + Orotate [periplasm] -> 2 H+ [cytosol] + Orotate [cytosol]
   Genes: dctA [ECW_m3791]

198. Phosphatidate transport via ABC system (n-C12:0, periplasm) (PA120abcpp)
   H2O [cytosol] + ATP [cytosol] + 1,2-didodecanoyl-sn-glycerol 3-phosphate [cytosol] -> 1,2-didodecanoyl-sn-glycerol 3-phosphate [periplasm] + ADP [cytosol] + Phosphate [cytosol] + H+ [cytosol]
   Genes: msbA [ECW_m1024]

199. Phosphatidate transport via ABC system (n-C14:0, periplasm) (PA140abcpp)
   H2O [cytosol] + 1,2-ditetradecanoyl-sn-glycerol 3-phosphate [cytosol] + ATP [cytosol] -> 1,2-ditetradecanoyl-sn-glycerol 3-phosphate [periplasm] + H+ [cytosol] + ADP [cytosol] + Phosphate [cytosol]
   Genes: msbA [ECW_m1024]

200. Phosphatidate transport via ABC system (n-C14:1, periplasm) (PA141abcpp)
   H2O [cytosol] + ATP [cytosol] + 1,2-ditetradec-7-enoyl-sn-glycerol 3-phosphate [cytosol] -> 1,2-ditetradec-7-enoyl-sn-glycerol 3-phosphate [periplasm] + H+ [cytosol] + ADP [cytosol] + Phosphate [cytosol]
   Genes: msbA [ECW_m1024]

201. Phosphatidate transport via ABC system (n-C16:0, periplasm) (PA160abcpp)
   H2O [cytosol] + ATP [cytosol] + 1,2-dihexadecanoyl-sn-glycerol 3-phosphate [cytosol] -> 1,2-dihexadecanoyl-sn-glycerol 3-phosphate [periplasm] + H+ [cytosol] + ADP [cytosol] + Phosphate [cytosol]
   Genes: msbA [ECW_m1024]

202. Phosphatidate transport via ABC system (n-C16:1, periplasm) (PA161abcpp)
   H2O [cytosol] + ATP [cytosol] + 1,2-dihexadec-9-enoyl-sn-glycerol 3-phosphate [cytosol] -> 1,2-dihexadec-9-enoyl-sn-glycerol 3-phosphate [periplasm] + H+ [cytosol] + ADP [cytosol] + Phosphate [cytosol]
   Genes: msbA [ECW_m1024]

203. Phosphatidate transport via ABC system (n-C18:0, periplasm) (PA180abcpp)
   H2O [cytosol] + ATP [cytosol] + 1,2-dioctadecanoyl-sn-glycerol 3-phosphate [cytosol] -> 1,2-dioctadecanoyl-sn-glycerol 3-phosphate [periplasm] + H+ [cytosol] + ADP [cytosol] + Phosphate [cytosol]
   Genes: msbA [ECW_m1024]

204. Phosphatidate transport via ABC system (n-C18:1, periplasm) (PA181abcpp)
   H2O [cytosol] + ATP [cytosol] + 1,2-dioctadec-11-enoyl-sn-glycerol 3-phosphate [cytosol] -> 1,2-dioctadec-11-enoyl-sn-glycerol 3-phosphate [periplasm] + H+ [cytosol] + ADP [cytosol] + Phosphate [cytosol]
   Genes: msbA [ECW_m1024]

205. Phenylacetaldehyde reversible transport via proton symport (periplasm) (PACALDt2rpp)
   Phenylacetaldehyde [periplasm] + H+ [periplasm] <-> H+ [cytosol] + Phenylacetaldehyde [cytosol]

206. Phosphatidylethanolamine transport via ABC system (n-C12:0, periplasm) (PE120abcpp)
   Phosphatidylethanolamine (didodecanoyl, n-C12:0) [cytosol] + H2O [cytosol] + ATP [cytosol] -> Phosphatidylethanolamine (didodecanoyl, n-C12:0) [periplasm] + H+ [cytosol] + ADP [cytosol] + Phosphate [cytosol]
   Genes: msbA [ECW_m1024]

207. Phosphatidylethanolamine transport via ABC system (n-C14:0, periplasm) (PE140abcpp)
   H2O [cytosol] + ATP [cytosol] + Phosphatidylethanolamine (ditetradecanoyl, n-C14:0) [cytosol] -> Phosphatidylethanolamine (ditetradecanoyl, n-C14:0) [periplasm] + H+ [cytosol] + ADP [cytosol] + Phosphate [cytosol]
   Genes: msbA [ECW_m1024]

208. Phosphatidylethanolamine transport via ABC system (n-C14:1, periplasm) (PE141abcpp)
   H2O [cytosol] + ATP [cytosol] + Phosphatidylethanolamine (ditetradec-7-enoyl, n-C14:1) [cytosol] -> Phosphatidylethanolamine (ditetradec-7-enoyl, n-C14:1) [periplasm] + H+ [cytosol] + ADP [cytosol] + Phosphate [cytosol]
   Genes: msbA [ECW_m1024]

209. Phosphatidylethanolamine transport via ABC system (n-C16:0, periplasm) (PE160abcpp)
   H2O [cytosol] + ATP [cytosol] + Phosphatidylethanolamine (dihexadecanoyl, n-C16:0) [cytosol] -> Phosphatidylethanolamine (dihexadecanoyl, n-C16:0) [periplasm] + H+ [cytosol] + ADP [cytosol] + Phosphate [cytosol]
   Genes: msbA [ECW_m1024]

210. Phosphatidylethanolamine transport via ABC system (n-C16:1, periplasm) (PE161abcpp)
   H2O [cytosol] + ATP [cytosol] + Phosphatidylethanolamine (dihexadec-9enoyl, n-C16:1) [cytosol] -> Phosphatidylethanolamine (dihexadec-9enoyl, n-C16:1) [periplasm] + H+ [cytosol] + ADP [cytosol] + Phosphate [cytosol]
   Genes: msbA [ECW_m1024]

211. Phosphatidylethanolamine transport via ABC system (n-C18:0, periplasm) (PE180abcpp)
   H2O [cytosol] + Phosphatidylethanolamine (dioctadecanoyl, n-C18:0) [cytosol] + ATP [cytosol] -> Phosphatidylethanolamine (dioctadecanoyl, n-C18:0) [periplasm] + H+ [cytosol] + ADP [cytosol] + Phosphate [cytosol]
   Genes: msbA [ECW_m1024]

212. Phosphatidylethanolamine transport via ABC system (n-C18:1, periplasm) (PE181abcpp)
   H2O [cytosol] + ATP [cytosol] + Phosphatidylethanolamine (dioctadec-11-enoyl, n-C18:1) [cytosol] -> Phosphatidylethanolamine (dioctadec-11-enoyl, n-C18:1) [periplasm] + H+ [cytosol] + ADP [cytosol] + Phosphate [cytosol]
   Genes: msbA [ECW_m1024]

213. Phosphatidylglycerol transport via ABC system (n-C12:0, periplasm) (PG120abcpp)
   H2O [cytosol] + ATP [cytosol] + Phosphatidylglycerol (didodecanoyl, n-C12:0) [cytosol] -> Phosphatidylglycerol (didodecanoyl, n-C12:0) [periplasm] + H+ [cytosol] + ADP [cytosol] + Phosphate [cytosol]
   Genes: msbA [ECW_m1024]

214. Phosphatidylglycerol transport via ABC system (n-C14:0, periplasm) (PG140abcpp)
   ATP [cytosol] + H2O [cytosol] + Phosphatidylglycerol (ditetradecanoyl, n-C14:0) [cytosol] -> Phosphatidylglycerol (ditetradecanoyl, n-C14:0) [periplasm] + H+ [cytosol] + ADP [cytosol] + Phosphate [cytosol]
   Genes: msbA [ECW_m1024]

215. Phosphatidylglycerol transport via ABC system (n-C14:1, periplasm) (PG141abcpp)
   H2O [cytosol] + ATP [cytosol] + Phosphatidylglycerol (ditetradec-7-enoyl, n-C14:1) [cytosol] -> Phosphatidylglycerol (ditetradec-7-enoyl, n-C14:1) [periplasm] + H+ [cytosol] + ADP [cytosol] + Phosphate [cytosol]
   Genes: msbA [ECW_m1024]

216. Phosphatidylglycerol transport via ABC system (n-C16:0, periplasm) (PG160abcpp)
   H2O [cytosol] + ATP [cytosol] + Phosphatidylglycerol (dihexadecanoyl, n-C16:0) [cytosol] -> Phosphate [cytosol] + Phosphatidylglycerol (dihexadecanoyl, n-C16:0) [periplasm] + H+ [cytosol] + ADP [cytosol]
   Genes: msbA [ECW_m1024]

217. Phosphatidylglycerol transport via ABC system (n-C16:1, periplasm) (PG161abcpp)
   H2O [cytosol] + ATP [cytosol] + Phosphatidylglycerol (dihexadec-9-enoyl, n-C16:1) [cytosol] -> Phosphatidylglycerol (dihexadec-9-enoyl, n-C16:1) [periplasm] + H+ [cytosol] + ADP [cytosol] + Phosphate [cytosol]
   Genes: msbA [ECW_m1024]

218. Phosphatidylglycerol transport via ABC system (n-C18:0, periplasm) (PG180abcpp)
   H2O [cytosol] + Phosphatidylglycerol (dioctadecanoyl, n-C18:0) [cytosol] + ATP [cytosol] -> Phosphatidylglycerol (dioctadecanoyl, n-C18:0) [periplasm] + H+ [cytosol] + ADP [cytosol] + Phosphate [cytosol]
   Genes: msbA [ECW_m1024]

219. Phosphatidylglycerol transport via ABC system (n-C18:1, periplasm) (PG181abcpp)
   H2O [cytosol] + ATP [cytosol] + Phosphatidylglycerol (dioctadec-11-enoyl, n-C18:1) [cytosol] -> Phosphatidylglycerol (dioctadec-11-enoyl, n-C18:1) [periplasm] + H+ [cytosol] + ADP [cytosol] + Phosphate [cytosol]
   Genes: msbA [ECW_m1024]

220. Phosphatidylglycerophosphate transport via ABC system (n-C12:0, periplasm) (PGP120abcpp)
   H2O [cytosol] + ATP [cytosol] + Phosphatidylglycerophosphate (didodecanoyl, n-C12:0) [cytosol] -> H+ [cytosol] + ADP [cytosol] + Phosphate [cytosol] + Phosphatidylglycerophosphate (didodecanoyl, n-C12:0) [periplasm]
   Genes: msbA [ECW_m1024]

221. Phosphatidylglycerophosphate transport via ABC system (n-C14:0, periplasm) (PGP140abcpp)
   H2O [cytosol] + ATP [cytosol] + Phosphatidylglycerophosphate (ditetradecanoyl, n-C14:0) [cytosol] -> Phosphate [cytosol] + H+ [cytosol] + ADP [cytosol] + Phosphatidylglycerophosphate (ditetradecanoyl, n-C14:0) [periplasm]
   Genes: msbA [ECW_m1024]

222. Phosphatidylglycerophosphate transport via ABC system (n-C14:1, periplasm) (PGP141abcpp)
   ATP [cytosol] + H2O [cytosol] + Phosphatidylglycerophosphate (ditetradec-7-enoyl, n-C14:1) [cytosol] -> Phosphatidylglycerophosphate (ditetradec-7-enoyl, n-C14:1) [periplasm] + H+ [cytosol] + ADP [cytosol] + Phosphate [cytosol]
   Genes: msbA [ECW_m1024]

223. Phosphatidylglycerophosphate transport via ABC system (n-C16:0, periplasm) (PGP160abcpp)
   H2O [cytosol] + ATP [cytosol] + Phosphatidylglycerophosphate (dihexadecanoyl, n-C16:0) [cytosol] -> Phosphatidylglycerophosphate (dihexadecanoyl, n-C16:0) [periplasm] + H+ [cytosol] + ADP [cytosol] + Phosphate [cytosol]
   Genes: msbA [ECW_m1024]

224. Phosphatidylglycerophosphate transport via ABC system (n-C16:1, periplasm) (PGP161abcpp)
   H2O [cytosol] + Phosphatidylglycerophosphate (dihexadec-9-enoyl, n-C16:1) [cytosol] + ATP [cytosol] -> Phosphatidylglycerophosphate (dihexadec-9-enoyl, n-C16:1) [periplasm] + H+ [cytosol] + ADP [cytosol] + Phosphate [cytosol]
   Genes: msbA [ECW_m1024]

225. Phosphatidylglycerophosphate transport via ABC system (n-C18:0, periplasm) (PGP180abcpp)
   H2O [cytosol] + ATP [cytosol] + Phosphatidylglycerophosphate (dioctadecanoyl, n-C18:0) [cytosol] -> H+ [cytosol] + ADP [cytosol] + Phosphate [cytosol] + Phosphatidylglycerophosphate (dioctadecanoyl, n-C18:0) [periplasm]
   Genes: msbA [ECW_m1024]

226. Phosphatidylglycerophosphate transport via ABC system (n-C18:1, periplasm) (PGP181abcpp)
   H2O [cytosol] + ATP [cytosol] + Phosphatidylglycerophosphate (dioctadec-11-enoyl, n-C18:1) [cytosol] -> Phosphatidylglycerophosphate (dioctadec-11-enoyl, n-C18:1) [periplasm] + ADP [cytosol] + Phosphate [cytosol] + H+ [cytosol]
   Genes: msbA [ECW_m1024]

227. L-phenylalanine reversible transport via proton symport (periplasm) (PHEt2rpp)
   L-Phenylalanine [periplasm] + H+ [periplasm] <-> H+ [cytosol] + L-Phenylalanine [cytosol]
   Genes: yddG [ECW_m1600] or aroP [ECW_m0109] or pheP [ECW_m0628]

228. Pantothenate sodium symporter (periplasm) (PNTOt4pp)
   Sodium [periplasm] + (R)-Pantothenate [periplasm] -> Sodium [cytosol] + (R)-Pantothenate [cytosol]
   Genes: panF [ECW_m3524]

229. Propanal transport via channel (periplasm) (PPALtpp)
   Propanal [cytosol] <-> Propanal [periplasm]

230. Na+/Propionate symporter (periplasm) (PPAt4pp)
   Sodium [periplasm] + Propionate (n-C3:0) [periplasm] -> Propionate (n-C3:0) [cytosol] + Sodium [cytosol]
   Genes: putP [ECW_m1126]

231. 3-phenylpropionate transport via proton symport, reversible (periplasm) (PPPNt2rpp)
   Phenylpropanoate [periplasm] + H+ [periplasm] <-> Phenylpropanoate [cytosol] + H+ [cytosol]
   Genes: hcaT [ECW_m2762]

232. L-Prolinylglycine (Pro-Gly) transport via ABC system (periplasm) (PROGLYabcpp)
   H2O [cytosol] + ATP [cytosol] + L-Prolinylglycine [periplasm] -> L-Prolinylglycine [cytosol] + H+ [cytosol] + ADP [cytosol] + Phosphate [cytosol]
   Genes: dppA [ECW_m3810] and dppB [ECW_m3809] and dppC [ECW_m3808] and dppD [ECW_m3807] and dppF [ECW_m3806]

233. L-proline transport via ABC system (periplasm) (PROabcpp)
   H2O [cytosol] + ATP [cytosol] + L-Proline [periplasm] -> L-Proline [cytosol] + H+ [cytosol] + ADP [cytosol] + Phosphate [cytosol]
   Genes: proV [ECW_m2874] and proW [ECW_m2875] and proX [ECW_m2876]

234. L-proline reversible transport via proton symport (periplasm) (PROt2rpp)
   L-Proline [periplasm] + H+ [periplasm] <-> L-Proline [cytosol] + H+ [cytosol]
   Genes: proP [ECW_m4471]

235. Na+/Proline-L symporter (periplasm) (PROt4pp)
   Sodium [periplasm] + L-Proline [periplasm] -> L-Proline [cytosol] + Sodium [cytosol]
   Genes: putP [ECW_m1126]

236. Psicoselysine transport via proton symport (periplasm) (PSCLYSt2pp)
   H+ [periplasm] + Psicoselysine [periplasm] -> Psicoselysine [cytosol] + H+ [cytosol]
   Genes: frlA [ECW_m3626]

237. Putrescine transport via ABC system (periplasm) (PTRCabcpp), EC 3.6.3.31
   H2O [cytosol] + ATP [cytosol] + Putrescine [periplasm] -> H+ [cytosol] + ADP [cytosol] + Putrescine [cytosol] + Phosphate [cytosol]
   Genes: (potF [ECW_m0962] and potG [ECW_m0963] and potH [ECW_m0964] and potI [ECW_m0965]) or (potA [ECW_m1234] and potB [ECW_m1233] and potC [ECW_m1232] and potD [ECW_m1231]) or (ydcS [ECW_m1568] and ydcT [ECW_m1569] and ydcU [ECW_m1570] and ydcV [ECW_m1571])

238. Putrescine/ornithine antiporter (periplasm) (PTRCORNt7pp)
   Putrescine [periplasm] + Ornithine [cytosol] <-> Putrescine [cytosol] + Ornithine [periplasm]
   Genes: potE [ECW_m0742]

239. Arginine/ornithine antiporter (periplasm) (ARGORNt7pp)
   Ornithine [cytosol] + L-Arginine [periplasm] <-> L-Arginine [cytosol] + Ornithine [periplasm]
   Genes: ydgI [ECW_m1770]

240. Arginine/agmatine antiport (periplasm) (ARGAGMt7pp)
   Agmatine [cytosol] + L-Arginine [periplasm] <-> Agmatine [periplasm] + L-Arginine [cytosol]
   Genes: adiC [ECW_m4475]

241. L-arginine transport out via proton antiport (cytoplasm to periplasm) (ARGt3pp)
   L-Arginine [cytosol] + H+ [periplasm] -> H+ [cytosol] + L-Arginine [periplasm]
   Genes: argO [ECW_m3178]

242. L-arginine transport via ABC system (periplasm) (ARGabcpp), EC 3.6.3.21
   H2O [cytosol] + ATP [cytosol] + L-Arginine [periplasm] -> L-Arginine [cytosol] + H+ [cytosol] + ADP [cytosol] + Phosphate [cytosol]
   Genes: (argT [ECW_m2499] and hisM [ECW_m2496] and hisP [ECW_m2495] and hisQ [ECW_m2497]) or (artI [ECW_m0971] and artJ [ECW_m0968] and artM [ECW_m0969] and artP [ECW_m0972] and artQ [ECW_m0970])

243. Ornithine transport via ABC system (periplasm) (ORNabcpp), EC 3.6.3.21
   H2O [cytosol] + ATP [cytosol] + Ornithine [periplasm] -> Ornithine [cytosol] + H+ [cytosol] + ADP [cytosol] + Phosphate [cytosol]
   Genes: argT [ECW_m2499] and hisM [ECW_m2496] and hisP [ECW_m2495] and hisQ [ECW_m2497]

244. Putrescine transport in via proton symport (PTRCt2pp)
   Putrescine [periplasm] + H+ [periplasm] -> Putrescine [cytosol] + H+ [cytosol]
   Genes: puuP [ECW_m1392] or potE [ECW_m0742]

245. Pyridoxamine import (PYDAMtpp)
   Pyridoxamine [periplasm] -> Pyridoxamine [cytosol]

246. Pyridoxine import (PYDXNtpp)
   Pyridoxine [periplasm] -> Pyridoxine [cytosol]

247. Pyridoxal import (PYDXtpp)
   Pyridoxal [periplasm] -> Pyridoxal [cytosol]

248. Quinate transport (periplasm) (QUIN2tpp)
   Quinate [periplasm] <-> Quinate [cytosol]

249. D-ribose transport via ABC system (periplasm) (RIBabcpp), EC 3.6.3.17
   H2O [cytosol] + ATP [cytosol] + D-Ribose [periplasm] -> H+ [cytosol] + ADP [cytosol] + Phosphate [cytosol] + D-Ribose [cytosol]
   Genes: (yjfF [ECW_m4592] and ytfQ [ECW_m4589] and ytfR [ECW_m4590] and ytfT [ECW_m4591]) or (rbsA [ECW_m4052] and None [rbsB] and None [rbsC] and rbsD [ECW_m4051])

250. L-rhamnose transport via proton symport (periplasm) (RMNtpp)
   L-Rhamnose [periplasm] + H+ [periplasm] -> L-Rhamnose [cytosol] + H+ [cytosol]
   Genes: rhaT [ECW_m4216]

251. D-sorbitol transport via PEP:Pyr PTS (periplasm) (SBTptspp)
   Phosphoenolpyruvate [cytosol] + D-Sorbitol [periplasm] -> Pyruvate [cytosol] + D-Sorbitol 6-phosphate [cytosol]
   Genes: ptsH [ECW_m2644] and ptsI [ECW_m2645] and srlA [ECW_m2901] and srlB [ECW_m2903] and srlE [ECW_m2902]

252. L-serine reversible transport via proton symport (periplasm) (SERt2rpp)
   L-Serine [periplasm] + H+ [periplasm] <-> L-Serine [cytosol] + H+ [cytosol]
   Genes: sdaC [ECW_m3006] or tdcC [ECW_m3385]

253. L-serine via sodium symport (periplasm) (SERt4pp)
   Sodium [periplasm] + L-Serine [periplasm] -> L-Serine [cytosol] + Sodium [cytosol]
   Genes: sstT [ECW_m3356]

254. Shikimate transport in via proton symport (periplasm) (SKMt2pp)
   H+ [periplasm] + Shikimate [periplasm] -> Shikimate [cytosol] + H+ [cytosol]
   Genes: shiA [ECW_m2153]

255. Sucrose transport via PEP:Pyr  (periplasm) (SUCptspp)
   Sucrose [periplasm] + Phosphoenolpyruvate [cytosol] -> Sucrose 6-phosphate [cytosol] + Pyruvate [cytosol]
   Genes: crr [ECW_m2646] and murP [ECW_m2657] and ptsH [ECW_m2644] and ptsI [ECW_m2645]

256. Sulfoacetate transport via ABC system (periplasm) (SULFACabcpp)
   H2O [cytosol] + Sulfoacetate [periplasm] + ATP [cytosol] -> Sulfoacetate [cytosol] + H+ [cytosol] + ADP [cytosol] + Phosphate [cytosol]
   Genes: ssuA [ECW_m1046] and ssuB [ECW_m1043] and ssuC [ECW_m1044]

257. D-tartrate transport via proton symport (3 H) (periplasm) (TARTt2_3pp)
   D-tartrate [periplasm] + 3 H+ [periplasm] -> D-tartrate [cytosol] + 3 H+ [cytosol]
   Genes: dcuB [ECW_m4483]

258. Taurine transport via ABC system (periplasm) (TAURabcpp), EC 3.6.3.36
   H2O [cytosol] + ATP [cytosol] + Taurine [periplasm] -> Taurine [cytosol] + H+ [cytosol] + ADP [cytosol] + Phosphate [cytosol]
   Genes: tauA [ECW_m0439] and tauB [ECW_m0440] and tauC [ECW_m0441]

259. Thiol:disulfide reductase (DsbC) (TDSR1)
   Fused thiol:disulfide interchange protein (reduced) [cytosol] + Protein disulfide isomerase II (oxidized) [periplasm] -> Protein disulfide isomerase II (reduced) [periplasm] + Fused thiol:disulfide interchange protein (oxidized) [cytosol]
   Genes: dsbC [ECW_m3146] and dipZ [ECW_m4497]

260. Thiol:disulfide reductase (DsbG) (TDSR2)
   Periplasmic disulfide isomerase/thiol-disulphide oxidase (oxidized) [periplasm] + Fused thiol:disulfide interchange protein (reduced) [cytosol] -> Fused thiol:disulfide interchange protein (oxidized) [cytosol] + Periplasmic disulfide isomerase/thiol-disulphide oxidase (reduced) [periplasm]
   Genes: dipZ [ECW_m4497] and dsbG [ECW_m0660]

261. Thymidine transport in via proton symport (periplasm) (THMDt2pp)
   Thymidine [periplasm] + H+ [periplasm] -> H+ [cytosol] + Thymidine [cytosol]
   Genes: nupC [ECW_m2625] or nupG [ECW_m3222]

262. Thiamine transport via ABC system (periplasm) (THMabcpp)
   H2O [cytosol] + ATP [cytosol] + Thiamin [periplasm] -> Thiamin [cytosol] + H+ [cytosol] + ADP [cytosol] + Phosphate [cytosol]
   Genes: tbpA [ECW_m0066] and thiP [ECW_m0065] and thiQ [ECW_m0064]

263. Thymine transport out via proton antiport (periplasm) (THYMt3pp)
   Thymine [cytosol] + H+ [periplasm] -> Thymine [periplasm] + H+ [cytosol]

264. Trehalose transport via PEP:Pyr PTS (periplasm) (TREptspp), EC 2.7.1.69
   Phosphoenolpyruvate [cytosol] + Trehalose [periplasm] -> Alpha,alpha'-Trehalose 6-phosphate [cytosol] + Pyruvate [cytosol]
   Genes: crr [ECW_m2646] and ptsH [ECW_m2644] and ptsI [ECW_m2645] and treB [ECW_m4601]

265. L-tryptophan reversible transport via proton symport (periplasm) (TRPt2rpp)
   H+ [periplasm] + L-Tryptophan [periplasm] <-> L-Tryptophan [cytosol] + H+ [cytosol]
   Genes: mtr [ECW_m3431] or tnaB [ECW_m4008] or yddG [ECW_m1600] or aroP [ECW_m0109]

266. L-tyrosine reversible transport via proton symport (periplasm) (TYRt2rpp)
   L-Tyrosine [periplasm] + H+ [periplasm] <-> H+ [cytosol] + L-Tyrosine [cytosol]
   Genes: yddG [ECW_m1600] or tyrP [ECW_m2081] or aroP [ECW_m0109] or pheP [ECW_m0628]

267. Uracil transport in via proton symport (periplasm) (URAt2pp_copy1)
   Uracil [periplasm] + H+ [periplasm] -> Uracil [cytosol] + H+ [cytosol]
   Genes: uraA [ECW_m2720]

268. Uracil transport in via proton symport (periplasm) (URAt2pp_copy2)
   Uracil [periplasm] + H+ [periplasm] <-> Uracil [cytosol] + H+ [cytosol]
   Genes: rutG [ECW_m1116]

269. Urea transport via facilitate diffusion (periplasm) (UREAtpp)
   Urea [periplasm] <-> Urea [cytosol]
   Genes: glpF [ECW_m4279]

270. Uridine transport in via proton symport (periplasm) (URIt2pp_copy1)
   Uridine [periplasm] + H+ [periplasm] -> Uridine [cytosol] + H+ [cytosol]
   Genes: nupC [ECW_m2625] or nupG [ECW_m3222]

271. L-valine transport via ABC system (periplasm) (VALabcpp)
   H2O [cytosol] + ATP [cytosol] + L-Valine [periplasm] -> H+ [cytosol] + ADP [cytosol] + Phosphate [cytosol] + L-Valine [cytosol]
   Genes: livF [ECW_m3713] and livG [ECW_m3714] and livH [ECW_m3716] and livJ [ECW_m3721] and livM [ECW_m3715]

272. L-valine reversible transport via proton symport (periplasm) (VALt2rpp)
   L-Valine [periplasm] + H+ [periplasm] <-> H+ [cytosol] + L-Valine [cytosol]
   Genes: brnQ [ECW_m0470] or (ygaH [ECW_m2879] and ygaZ [ECW_m2878])

273. Xanthine transport in via proton symport (periplasm) (XANt2pp)
   H+ [periplasm] + Xanthine [periplasm] -> H+ [cytosol] + Xanthine [cytosol]
   Genes: xanP [ECW_m3931] or ygfO [ECW_m3135]

274. Xanthine reversible transport (periplasm) (XANtpp)
   Xanthine [periplasm] <-> Xanthine [cytosol]

275. L-xylulose transport in via proton symport (periplasm) (XYLUt2pp)
   L-Xylulose [periplasm] + H+ [periplasm] -> L-Xylulose [cytosol] + H+ [cytosol]
   Genes: yiaM [ECW_m3851] and yiaN [ECW_m3852] and yiaO [ECW_m3853]

276. D-xylose transport via ABC system (periplasm) (XYLabcpp)
   H2O [cytosol] + ATP [cytosol] + D-Xylose [periplasm] -> H+ [cytosol] + ADP [cytosol] + Phosphate [cytosol] + D-Xylose [cytosol]
   Genes: xylF [ECW_m3840] and xylG [ECW_m3841] and xylH [ECW_m3842]

277. D-xylose transport in via proton symport (periplasm) (XYLt2pp)
   D-Xylose [periplasm] + H+ [periplasm] -> H+ [cytosol] + D-Xylose [cytosol]
   Genes: xylE [ECW_m4394]

278. Hexanoate transport via proton symport, reversible (periplasm) (HEXt2rpp)
   Hexanoate (n-C6:0) [periplasm] + H+ [periplasm] <-> Hexanoate (n-C6:0) [cytosol] + H+ [cytosol]

279. 4-hydroxy-L-threonine transport (4HTHRtrpp)
   4-Hydroxy-L-threonine [periplasm] + H+ [periplasm] <-> H+ [cytosol] + 4-Hydroxy-L-threonine [cytosol]
   Genes: tdcC [ECW_m3385]

280. 1-deoxy-d-xyluose transport (DXYLUDtpp)
   1-deoxy-D-xylulose [periplasm] + H+ [periplasm] -> H+ [cytosol] + 1-deoxy-D-xylulose [cytosol]

281. N-Acetyl-D-galactosamine transport via PEP:Pyr PTS  (periplasm) (ACGALptspp)
   Phosphoenolpyruvate [cytosol] + N-Acetyl-D-galactosamine [periplasm] -> N Acetyl D galactosamine 6 phosphate [cytosol] + Pyruvate [cytosol]
   Genes: agaV [ECW_m3401] and agaW [ECW_m3402] and agaE [ECW_m3403] and agaF [ECW_m3404] and agaA [ECW_m3405]

282. L-arabinose transport via ABC system (periplasm) (ARBabcpp), EC 3.6.3.17
   H2O [cytosol] + L-Arabinose [periplasm] + ATP [cytosol] -> L-Arabinose [cytosol] + ADP [cytosol] + Phosphate [cytosol] + H+ [cytosol]
   Genes: araF [ECW_m2075] and araG [ECW_m2074] and araH [ECW_m2073]

283. L-arabinose transport via proton symport (periplasm) (ARBt2rpp)
   H+ [periplasm] + L-Arabinose [periplasm] <-> L-Arabinose [cytosol] + H+ [cytosol]
   Genes: araE [ECW_m3086]

284. L-arabinose transport via proton antiport (periplasm) (ARBt3ipp)
   L-Arabinose [cytosol] + H+ [periplasm] -> L-Arabinose [periplasm] + H+ [cytosol]
   Genes: nepI [ECW_m1657]

285. Lysine/Cadaverine antiporter (periplasm) (CADVtpp)
   H+ [periplasm] + L-Lysine [periplasm] + 1,5-Diaminopentane [cytosol] -> L-Lysine [cytosol] + 1,5-Diaminopentane [periplasm] + H+ [cytosol]
   Genes: cadB [ECW_m4493]

286. L-lysine transport out via proton antiport (cytoplasm to periplasm) (LYSt3pp)
   L-Lysine [cytosol] + H+ [periplasm] -> H+ [cytosol] + L-Lysine [periplasm]
   Genes: argO [ECW_m3178]

287. L-lysine transport via ABC system (periplasm) (LYSabcpp), EC 3.6.3.21
   H2O [cytosol] + ATP [cytosol] + L-Lysine [periplasm] -> L-Lysine [cytosol] + H+ [cytosol] + ADP [cytosol] + Phosphate [cytosol]
   Genes: argT [ECW_m2499] and hisM [ECW_m2496] and hisP [ECW_m2495] and hisQ [ECW_m2497]

288. L-lysine transport in via proton symport (periplasm) (LYSt2pp)
   H+ [periplasm] + L-Lysine [periplasm] -> L-Lysine [cytosol] + H+ [cytosol]
   Genes: lysP [ECW_m2357]

289. Citrate transport out via proton antiport (periplasm) (CITt3pp)
   H+ [periplasm] + Citrate [cytosol] -> Citrate [periplasm] + H+ [cytosol]

290. Citrate transport via succinate antiport (periplasm) (CITt7pp)
   Succinate [cytosol] + Citrate [periplasm] -> Succinate [periplasm] + Citrate [cytosol]
   Genes: citT [ECW_m0667]

291. Succinate transport via proton symport (2 H) (periplasm) (SUCCt2_2pp)
   Succinate [periplasm] + 2 H+ [periplasm] -> Succinate [cytosol] + 2 H+ [cytosol]
   Genes: dctA [ECW_m3791]

292. Succinate:aspartate antiporter (periplasm) (SUCASPtpp)
   Succinate [cytosol] + L-Aspartate [periplasm] -> L-Aspartate [cytosol] + Succinate [periplasm]
   Genes: dcuA [ECW_m4499] or dcuB [ECW_m4483] or dcuC [ECW_m0676] Closed in the default model.

293. Succintate transport via proton symport (3 H) (periplasm) (SUCCt2_3pp)
   Succinate [periplasm] + 3 H+ [periplasm] -> Succinate [cytosol] + 3 H+ [cytosol]
   Genes: dcuB [ECW_m4483] or dcuA [ECW_m4499]

294. Succinate transport out via proton antiport (periplasm) (SUCCt3pp)
   Succinate [cytosol] + H+ [periplasm] -> Succinate [periplasm] + H+ [cytosol]

295. Tartrate/succinate antiporter (periplasm) (TARTRt7pp)
   L-tartrate [periplasm] + Succinate [cytosol] <-> Succinate [periplasm] + L-tartrate [cytosol]
   Genes: ttdT [ECW_m3330]

296. Succinate:fumarate antiporter (periplasm) (SUCFUMtpp)
   Fumarate [periplasm] + Succinate [cytosol] -> Succinate [periplasm] + Fumarate [cytosol]
   Genes: dcuB [ECW_m4483] or dcuC [ECW_m0676] or dcuA [ECW_m4499] Closed in the default model.

297. Succinate:malate antiporter (periplasm) (SUCMALtpp)
   Succinate [cytosol] + L-Malate [periplasm] -> Succinate [periplasm] + L-Malate [cytosol]
   Genes: dcuA [ECW_m4499] or dcuB [ECW_m4483] or dcuC [ECW_m0676] Closed in the default model.

298. L-malate transport out via proton antiport (periplasm) (MALt3pp)
   L-Malate [cytosol] + H+ [periplasm] -> L-Malate [periplasm] + H+ [cytosol]

299. Malate transport via proton symport (2 H) (periplasm) (MALt2_2pp)
   L-Malate [periplasm] + 2 H+ [periplasm] -> L-Malate [cytosol] + 2 H+ [cytosol]
   Genes: dctA [ECW_m3791]

300. Malate transport via proton symport (3 H) (periplasm) (MALt2_3pp)
   L-Malate [periplasm] + 3 H+ [periplasm] -> L-Malate [cytosol] + 3 H+ [cytosol]
   Genes: dcuB [ECW_m4483] or dcuA [ECW_m4499]

301. Succinate:D-tartrate antiporter (periplasm) (SUCTARTtpp)
   D-tartrate [periplasm] + Succinate [cytosol] -> Succinate [periplasm] + D-tartrate [cytosol]
   Genes: dcuB [ECW_m4483] Closed in the default model.

302. D-carnitine transport via ABC system (periplasm) (CRNDabcpp)
   H2O [cytosol] + ATP [cytosol] + D-Carnitine [periplasm] -> H+ [cytosol] + ADP [cytosol] + Phosphate [cytosol] + D-Carnitine [cytosol]
   Genes: proV [ECW_m2874] and proW [ECW_m2875] and proX [ECW_m2876]

303. D-carnitine outward transport (H+ antiport) (CRNDt2rpp)
   H+ [periplasm] + D-Carnitine [periplasm] <-> H+ [cytosol] + D-Carnitine [cytosol]
   Genes: proP [ECW_m4471]

304. L-carnitine/D-carnitine antiporter (periplasm) (CRNt8pp)
   L-Carnitine [periplasm] + D-Carnitine [cytosol] -> L-Carnitine [cytosol] + D-Carnitine [periplasm]
   Genes: caiT [ECW_m0040]

305. L-cysteine export via ABC system (cytoplasm to periplasm) (CYSabc2pp), EC 3.6.3.21
   L-Cysteine [cytosol] + H2O [cytosol] + ATP [cytosol] -> L-Cysteine [periplasm] + H+ [cytosol] + ADP [cytosol] + Phosphate [cytosol]
   Genes: cydC [ECW_m0996] and cydD [ECW_m0997]

306. L-cysteine uptake via ABC system (periplasm) (CYSabcpp), EC 3.6.3.21
   H2O [cytosol] + ATP [cytosol] + L-Cysteine [periplasm] -> L-Cysteine [cytosol] + H+ [cytosol] + ADP [cytosol] + Phosphate [cytosol]

307. L-cysteine export via facilitated transport (CYStpp)
   L-Cysteine [cytosol] -> L-Cysteine [periplasm]
   Genes: eamB [ECW_m2807] or eamA [ECW_m1668]

308. Formate transport via proton symport (uptake only, periplasm) (FORt2pp)
   H+ [periplasm] + Formate [periplasm] -> H+ [cytosol] + Formate [cytosol]
   Genes: focA [ECW_m1014] or focB [ECW_m2715]

309. Formate transport via diffusion (cytoplasm to periplasm) (FORtppi)
   Formate [cytosol] -> Formate [periplasm]
   Genes: focA [ECW_m1014] or focB [ECW_m2715]

310. Glutathione export via ABC system (cytoplasm to periplasm) (GTHRDabc2pp)
   H2O [cytosol] + ATP [cytosol] + Reduced glutathione [cytosol] -> Reduced glutathione [periplasm] + H+ [cytosol] + ADP [cytosol] + Phosphate [cytosol]
   Genes: cydC [ECW_m0996] and cydD [ECW_m0997]

311. Reduced glutathione via ABC system (periplasm) (GTHRDabcpp)
   H2O [cytosol] + ATP [cytosol] + Reduced glutathione [periplasm] -> H+ [cytosol] + ADP [cytosol] + Phosphate [cytosol] + Reduced glutathione [cytosol]
   Genes: gsiA [ECW_m0887] and gsiB [ECW_m0888] and gsiC [ECW_m0889] and gsiD [ECW_m0890]

312. Indole transport via proton symport, irreversible (periplasm) (INDOLEt2pp)
   H+ [cytosol] + Indole [cytosol] -> H+ [periplasm] + Indole [periplasm]
   Genes: (acrE [ECW_m3531] and mdtF [ECW_m3776]) and tolC [ECW_m3301]

313. Indole transport via proton symport, reversible (periplasm) (INDOLEt2rpp)
   Indole [periplasm] + H+ [periplasm] <-> H+ [cytosol] + Indole [cytosol]
   Genes: mtr [ECW_m3431]

314. Lactose transport via proton aniport (periplasm) (LCTSt3ipp)
   Lactose [cytosol] + H+ [periplasm] -> Lactose [periplasm] + H+ [cytosol]
   Genes: setB [ECW_m2371] or setA [ECW_m0070] or nepI [ECW_m1657]

315. Lactose transport via proton symport (periplasm) (LCTStpp)
   Lactose [periplasm] + H+ [periplasm] <-> Lactose [cytosol] + H+ [cytosol]
   Genes: lacY [ECW_m0421]

316. Melibiose transport in via symport (periplasm) (MELIBt2pp)
   Melibiose [periplasm] + H+ [periplasm] -> Melibiose [cytosol] + H+ [cytosol]
   Genes: melB [ECW_m4480]

317. Melibiose transport in via antiport (periplasm) (MELIBt3ipp)
   Melibiose [cytosol] + H+ [periplasm] -> Melibiose [periplasm] + H+ [cytosol]
   Genes: nepI [ECW_m1657]

318. Spermidine transport via ABC system (periplasm) (SPMDabcpp), EC 3.6.3.31
   ATP [cytosol] + H2O [cytosol] + Spermidine [periplasm] -> Spermidine [cytosol] + H+ [cytosol] + ADP [cytosol] + Phosphate [cytosol]
   Genes: (potA [ECW_m1234] and potB [ECW_m1233] and potC [ECW_m1232] and potD [ECW_m1231]) or (ydcS [ECW_m1568] and ydcT [ECW_m1569] and ydcU [ECW_m1570] and ydcV [ECW_m1571])

319. Spermidine transport out via proton antiport (periplasm) (SPMDt3pp)
   Spermidine [cytosol] + H+ [periplasm] -> Spermidine [periplasm] + H+ [cytosol]
   Genes: mdtI [ECW_m1764] and mdtJ [ECW_m1765]

320. L-threonine transport via ABC system (periplasm) (THRabcpp)
   H2O [cytosol] + ATP [cytosol] + L-Threonine [periplasm] -> H+ [cytosol] + ADP [cytosol] + L-Threonine [cytosol] + Phosphate [cytosol]
   Genes: livF [ECW_m3713] and livG [ECW_m3714] and livH [ECW_m3716] and livJ [ECW_m3721] and livM [ECW_m3715]

321. L-threonine efflux transport via proton antiport (periplasm) (THRt2pp)
   L-Threonine [cytosol] + H+ [periplasm] -> L-Threonine [periplasm] + H+ [cytosol]
   Genes: rhtA [ECW_m0869] or rhtC [ECW_m4125]

322. L-threonine reversible transport via proton symport (periplasm) (THRt2rpp)
   L-Threonine [periplasm] + H+ [periplasm] <-> L-Threonine [cytosol] + H+ [cytosol]
   Genes: tdcC [ECW_m3385]

323. L-threonine  via sodium symport (periplasm) (THRt4pp)
   Sodium [periplasm] + L-Threonine [periplasm] -> L-Threonine [cytosol] + Sodium [cytosol]
   Genes: sstT [ECW_m3356]

324. D-arabinose transport via proton symport (periplasm) (DARBt2rpp)
   D Arabinose [periplasm] + H+ [periplasm] <-> H+ [cytosol] + D Arabinose [cytosol]
   Genes: holC [ECW_m4619]

325. D-arabinose transport via proton antiport (periplasm) (DARBt3ipp)
   D Arabinose [cytosol] + H+ [periplasm] -> D Arabinose [periplasm] + H+ [cytosol]
   Genes: fruR [ECW_m0079]